Pathway: Viral life cycle - HIV-1 - Janthinobacterium sp. Marseille
KEGG pathway mms03250
Organism: Janthinobacterium sp. Marseille (Prokaryotes > Bacteria > Betaproteobacteria > Janthinobacterium)
The steps and any description are KEGG's general ones. This genome's genes are matched to them by orthology.
Only part of this genome's gene assignments is listed here.
Class: Genetic Information Processing > Information processing in viruses

[Genes]
  ppiB1 (mma_2109): peptidyl-prolyl cis-trans isomerase A (cyclophilin A) [K03767; EC 5.2.1.8]
